# RNA polymerase - Rhizobium leguminosarum bv. trifolii WSM2304
KEGG pathway rlt03020
Organism: Rhizobium leguminosarum bv. trifolii WSM2304 (Prokaryotes > Bacteria > Alphaproteobacteria > Rhizobium)
Genes are placed on KEGG's reference pathway by orthology. The organism may not use every step.
Only part of this genome's gene assignments is listed here.
Class: Genetic Information Processing > Transcription

## Genes
* Rleg2_1356: DNA-directed RNA polymerase, alpha subunit [K03040; EC 2.7.7.6]
* Rleg2_1324: DNA-directed RNA polymerase, beta subunit [K03043; EC 2.7.7.6]
* Rleg2_1325: DNA-directed RNA polymerase, beta' subunit [K03046; EC 2.7.7.6]
* Rleg2_0992: DNA-directed RNA polymerase, omega subunit [K03060; EC 2.7.7.6]
